# De Novo Triacylglycerol Biosynthesis TG(14:0/16:1(9Z)/16:1(9Z)) (SMP0085483, PW086502)

Organism: Caenorhabditis elegans
Category: Metabolic

## Summary
A triglyceride (TG, triacylglycerol, TAG, or triacylglyceride) is an ester derived from glycerol and three fatty acids. Triglycerides are the main constituents of body fat in humans and other animals, as well as vegetable fat (Wikipedia). De novo biosynthesis of triglycerides is also known as the phosphatidic acid pathway. All membrane-localized enzymes are coloured dark green in the image. First, dihydroxyacetone phosphate (or glycerone phosphate) from glycolysis is used by the cytoplasmic enzyme glycerol-3-phosphate dehydrogenase [NAD(+)] to synthesize sn-glycerol 3-phosphate. Second, the mitochondrial outer membrane enzyme glycerol-3-phosphate acyltransferase esterifies an acyl-group to the sn-1 position of sn-glycerol 3-phosphate to form 1-acyl-sn-glycerol 3-phosphate (lysophosphatidic acid or LPA). The next three steps are localized to the endoplasmic reticulum membrane. The enzyme 1-acyl-sn-glycerol-3-phosphate acyltransferase converts LPA into phosphatidic acid (1,2-diacyl-sn-glycerol 3-phosphate) by esterifying an acyl-group to the sn-2 position of the glycerol backbone. Next, phosphatidate phosphatase catalyzes the conversion of phosphatidic acid into diacylglycerol. Last, the enzyme diacylglycerol O-acyltransferase synthesizes triacylglycerol from diacylglycerol and a fatty acyl-CoA.

## Reactions and transport
1. NADH + Dihydroxyacetone phosphate + Hydrogen Ion => NAD + Glycerol 3-phosphate; catalysed by Glycerol-3-phosphate dehydrogenase [NAD(+)], cytoplasmic (gpdh-2)
2. Tetradecanoyl-CoA + Glycerol 3-phosphate => Coenzyme A + LPA(14:0/0:0); catalysed by Probable glycerol-3-phosphate acyltransferase, mitochondrial (acl-6)
3. Transport: LPA(14:0/0:0) [Mitochondrial Outer Membrane] => LPA(14:0/0:0) [Endoplasmic Reticulum Membrane]
4. LPA(14:0/0:0) + Palmitoleyl-CoA => Coenzyme A + PA(14:0/16:1(9Z)); catalysed by Putative 1-acyl-sn-glycerol-3-phosphate acyltransferase acl-1 (acl-1)
5. Water + PA(14:0/16:1(9Z)) => DG(14:0/16:1(9Z)/0:0) + Phosphate; catalysed by LiPIN (Mammalian lipodystrophy associated) homolog (lpin-1)
6. DG(14:0/16:1(9Z)/0:0) + Palmitoleyl-CoA => Coenzyme A + TG(14:0/16:1(9Z)/16:1(9Z)); catalysed by O-acyltransferase (mboa-2)

## Linked pathways
Glycolysis via Dihydroxyacetone phosphate

## Proteins
Probable glycerol-3-phosphate dehydrogenase 2 (gpdh-2, P34517); O-acyltransferase (mboa-2, Q9NCE1); LiPIN (Mammalian lipodystrophy associated) homolog (lpin-1, Q9XXT5); Putative 1-acyl-sn-glycerol-3-phosphate acyltransferase acl-1 (acl-1, Q93841); Probable glycerol-3-phosphate acyltransferase, mitochondrial (acl-6, Q22949)

## Metabolites
Coenzyme A; DG(14:0/16:1(9Z)/0:0); Dihydroxyacetone phosphate; Glycerol 3-phosphate; Hydrogen Ion; LPA(14:0/0:0); NAD; NADH; PA(14:0/16:1(9Z)); Palmitoleyl-CoA; Phosphate; TG(14:0/16:1(9Z)/16:1(9Z)); Tetradecanoyl-CoA; Water